. (ModelSEED/MicrobiomeNotebooks): Fructose and mannose metabolism
Organism: Parabacteroides merdae ATCC 43184
11 reactions and 11 genes.
The model file names no subsystems; reactions are grouped by the subsystem or pathway that their identifiers have in BiGG, VMH, KEGG or MetaCyc, so a group may be only a fragment of its pathway.

1. D-Fructose 1-phosphate D-glyceraldehyde-3-phosphate-lyase, EC 4.1.2.13
   D-fructose-1-phosphate <=> Glycerone-phosphate + D-Glyceraldehyde  (cytosol)
   Genes: JJMMAK_01575

2. L-Rhamnulose-1-phosphate lactaldehyde-lyase, EC 4.1.2.19
   L-Rhamnulose 1-phosphate <=> Glycerone-phosphate + L-Lactaldehyde  (cytosol)
   Genes: JJMMAK_06110

3. GDP-L-fucose:NADP+ 4-oxidoreductase (3,5-epimerizing), EC 1.1.1.271
   NADP + GDP-L-fucose <=> NADPH + H+ + GDP-4-dehydro-D-rhamnose  (cytosol)
   Genes: JJMMAK_04585 or JJMMAK_08330

4. L-Rhamnose ketol-isomerase, EC 5.3.1.14
   L-Rhamnose <=> L-Rhamnulose  (cytosol)
   Genes: JJMMAK_06120

5. ATP:L-rhamnulose 1-phosphotransferase, EC 2.7.1.5
   ATP + L-Rhamnulose => ADP + H+ + L-Rhamnulose 1-phosphate  (cytosol)
   Genes: JJMMAK_06125

6. L-Rhamnose ketol-isomerase, EC 5.3.1.14
   beta-L-Rhamnose <=> L-Rhamnulose  (cytosol)
   Genes: JJMMAK_06120

7. L-Rhamnose ketol-isomerase, EC 5.3.1.14
   alpha-L-Rhamnose <=> L-Rhamnulose  (cytosol)
   Genes: JJMMAK_06120

8. D-Mannose 6-phosphate 1,6-phosphomutase, EC 5.4.2.8
   D-mannose-6-phosphate <=> D-Mannose1-phosphate  (cytosol)
   Genes: JJMMAK_07635

9. GTP:alpha-D-mannose-1-phosphate guanylyltransferase, EC 2.7.7.13
   GTP + D-Mannose1-phosphate => PPi + GDP-mannose  (cytosol)
   Genes: JJMMAK_04595 or JJMMAK_13560

10. GDP-mannose 4,6-hydro-lyase (GDP-4-dehydro-6-deoxy-D-mannose-forming), EC 4.2.1.47
   GDP-mannose => H2O + GDP-4-dehydro-D-rhamnose  (cytosol)
   Genes: JJMMAK_04580 or JJMMAK_08325

11. GDP:D-mannose-1-phosphate guanylyltransferase, EC 2.7.7.22
   GDP + D-Mannose1-phosphate => Phosphate + GDP-mannose  (cytosol)
   Genes: JJMMAK_04595 or JJMMAK_13560

Genes: JJMMAK_04580, JJMMAK_08325, JJMMAK_04595, JJMMAK_13560, JJMMAK_06125, JJMMAK_01575, JJMMAK_04585, JJMMAK_08330, JJMMAK_06120, JJMMAK_06110, JJMMAK_07635